Probable phospholipid-transporting ATPase ID (gene ATP8B2, UniProt P98198, HMDBP07299, locus 1q21.3); also called ATPase class I type 8B member 2 (part 13 of 22)

Organism: Homo sapiens

Associated metabolites:
PA(18:1(11Z)/20:4(5Z,8Z,11Z,13E)+=O(15)); PA(18:1(11Z)/20:4(5Z,8Z,11Z,13E)-OH(15S)); PA(18:1(11Z)/20:4(5Z,8Z,11Z,14Z)); PA(18:1(11Z)/20:4(5Z,8Z,11Z,14Z)-OH(16R)); PA(18:1(11Z)/20:4(5Z,8Z,11Z,14Z)-OH(17)); PA(18:1(11Z)/20:4(5Z,8Z,11Z,14Z)-OH(18R)); PA(18:1(11Z)/20:4(5Z,8Z,11Z,14Z)-OH(19S)); PA(18:1(11Z)/20:4(5Z,8Z,11Z,14Z)-OH(20)); PA(18:1(11Z)/20:4(6E,8Z,11Z,13E)-2OH(5S,15S)); PA(18:1(11Z)/20:4(6E,8Z,11Z,14Z)+=O(5)); PA(18:1(11Z)/20:4(6E,8Z,11Z,14Z)-OH(5S)); PA(18:1(11Z)/20:4(6Z,8E,10E,14Z)-2OH(5S,12R)); PA(18:1(11Z)/20:4(7E,9E,11Z,13E)-3OH(5S,6R,15S)); PA(18:1(11Z)/20:4(8Z,11Z,14Z,17Z)); PA(18:1(11Z)/20:4(8Z,11Z,14Z,17Z)-2OH(5S,6R)); PA(18:1(11Z)/20:5(5Z,8Z,10E,14Z,17Z)-OH(12)); PA(18:1(11Z)/20:5(5Z,8Z,11Z,14Z,16E)-OH(18)); PA(18:1(11Z)/20:5(5Z,8Z,11Z,14Z,16E)-OH(18R)); PA(18:1(11Z)/20:5(5Z,8Z,11Z,14Z,17Z)); PA(18:1(11Z)/20:5(6E,8Z,11Z,14Z,17Z)-OH(5)); PA(18:1(11Z)/20:5(7Z,9Z,11E,13E,17Z)-3OH(5,6,15)); PA(18:1(11Z)/22:0); PA(18:1(11Z)/22:1(13Z)); PA(18:1(11Z)/22:2(13Z,16Z)); PA(18:1(11Z)/22:4(7Z,10Z,13Z,16Z)); PA(18:1(11Z)/22:5(4Z,7Z,10Z,13Z,16Z)); PA(18:1(11Z)/22:5(4Z,7Z,10Z,13Z,19Z)-O(16,17)); PA(18:1(11Z)/22:5(7Z,10Z,13Z,16Z,19Z)); PA(18:1(11Z)/22:6(4Z,7Z,10Z,12E,16Z,19Z)-OH(14)); PA(18:1(11Z)/22:6(4Z,7Z,10Z,13E,15E,19Z)-OH(17)); PA(18:1(11Z)/22:6(4Z,7Z,10Z,13Z,16Z,19Z)); PA(18:1(11Z)/22:6(4Z,7Z,11E,13Z,15E,19Z)-2OH(10S,17)); PA(18:1(11Z)/22:6(4Z,8Z,10Z,13Z,16Z,19Z)-OH(7)); PA(18:1(11Z)/22:6(5Z,7Z,10Z,13Z,16Z,19Z)-OH(4)); PA(18:1(11Z)/22:6(5Z,8E,10Z,13Z,15E,19Z)-2OH(7S, 17S)); PA(18:1(11Z)/24:0); PA(18:1(11Z)/24:1(15Z)); PA(18:1(11Z)/5-iso PGF2VI); PA(18:1(11Z)/6 keto-PGF1alpha); PA(18:1(11Z)/LTE4); PA(18:1(11Z)/PGD1); PA(18:1(11Z)/PGD2); PA(18:1(11Z)/PGE1); PA(18:1(11Z)/PGE2); PA(18:1(11Z)/PGF1alpha); PA(18:1(11Z)/PGF2alpha); PA(18:1(11Z)/PGJ2); PA(18:1(11Z)/TXB2); PA(18:1(12Z)-2OH(9,10)/10:0); PA(18:1(12Z)-2OH(9,10)/12:0); PA(18:1(12Z)-2OH(9,10)/13:0); PA(18:1(12Z)-2OH(9,10)/14:0); PA(18:1(12Z)-2OH(9,10)/14:1(9Z)); PA(18:1(12Z)-2OH(9,10)/15:0); PA(18:1(12Z)-2OH(9,10)/16:0); PA(18:1(12Z)-2OH(9,10)/16:1(9Z)); PA(18:1(12Z)-2OH(9,10)/17:0); PA(18:1(12Z)-2OH(9,10)/18:0); PA(18:1(12Z)-2OH(9,10)/18:1(11Z)); PA(18:1(12Z)-2OH(9,10)/18:1(9Z)); PA(18:1(12Z)-2OH(9,10)/18:2(9Z,11Z)); PA(18:1(12Z)-2OH(9,10)/18:2(9Z,12Z)); PA(18:1(12Z)-2OH(9,10)/18:3(6Z,9Z,12Z)); PA(18:1(12Z)-2OH(9,10)/18:3(9Z,12Z,15Z)); PA(18:1(12Z)-2OH(9,10)/18:4(6Z,9Z,12Z,15Z)); PA(18:1(12Z)-2OH(9,10)/19:0); PA(18:1(12Z)-2OH(9,10)/19:2(10Z,13Z)); PA(18:1(12Z)-2OH(9,10)/20:0); PA(18:1(12Z)-2OH(9,10)/20:1(11Z)); PA(18:1(12Z)-2OH(9,10)/20:2(11Z,14Z)); PA(18:1(12Z)-2OH(9,10)/20:3(5Z,8Z,11Z)); PA(18:1(12Z)-2OH(9,10)/20:3(8Z,11Z,14Z)); PA(18:1(12Z)-2OH(9,10)/20:4(5Z,8Z,11Z,14Z)); PA(18:1(12Z)-2OH(9,10)/20:4(8Z,11Z,14Z,17Z)); PA(18:1(12Z)-2OH(9,10)/20:5(5Z,8Z,11Z,14Z,17Z)); PA(18:1(12Z)-2OH(9,10)/21:0); PA(18:1(12Z)-2OH(9,10)/22:0); PA(18:1(12Z)-2OH(9,10)/22:1(13Z)); PA(18:1(12Z)-2OH(9,10)/22:2(13Z,16Z)); PA(18:1(12Z)-2OH(9,10)/22:4(7Z,10Z,13Z,16Z)); PA(18:1(12Z)-2OH(9,10)/22:5(4Z,7Z,10Z,13Z,16Z)); PA(18:1(12Z)-2OH(9,10)/22:5(7Z,10Z,13Z,16Z,19Z)); PA(18:1(12Z)-2OH(9,10)/22:6(4Z,7Z,10Z,13Z,16Z,19Z)); PA(18:1(12Z)-2OH(9,10)/24:0); PA(18:1(12Z)-2OH(9,10)/24:1(15Z)); PA(18:1(12Z)-2OH(9,10)/2:0); PA(18:1(12Z)-2OH(9,10)/8:0); PA(18:1(12Z)-2OH(9,10)/a-13:0); PA(18:1(12Z)-2OH(9,10)/a-15:0); PA(18:1(12Z)-2OH(9,10)/a-17:0); PA(18:1(12Z)-2OH(9,10)/a-21:0); PA(18:1(12Z)-2OH(9,10)/a-25:0); PA(18:1(12Z)-2OH(9,10)/i-12:0); PA(18:1(12Z)-2OH(9,10)/i-13:0); PA(18:1(12Z)-2OH(9,10)/i-14:0); PA(18:1(12Z)-2OH(9,10)/i-15:0); PA(18:1(12Z)-2OH(9,10)/i-16:0); PA(18:1(12Z)-2OH(9,10)/i-17:0); PA(18:1(12Z)-2OH(9,10)/i-18:0); PA(18:1(12Z)-2OH(9,10)/i-19:0); PA(18:1(12Z)-2OH(9,10)/i-20:0); PA(18:1(12Z)-2OH(9,10)/i-21:0); PA(18:1(12Z)-2OH(9,10)/i-22:0); PA(18:1(12Z)-2OH(9,10)/i-24:0); PA(18:1(12Z)-2OH(9,10)/P-16:0); PA(18:1(12Z)-O(9S,10R)/10:0); PA(18:1(12Z)-O(9S,10R)/12:0); PA(18:1(12Z)-O(9S,10R)/13:0); PA(18:1(12Z)-O(9S,10R)/14:0); PA(18:1(12Z)-O(9S,10R)/14:1(9Z)); PA(18:1(12Z)-O(9S,10R)/15:0); PA(18:1(12Z)-O(9S,10R)/16:0); PA(18:1(12Z)-O(9S,10R)/16:1(9Z)); PA(18:1(12Z)-O(9S,10R)/17:0); PA(18:1(12Z)-O(9S,10R)/18:0); PA(18:1(12Z)-O(9S,10R)/18:1(11Z)); PA(18:1(12Z)-O(9S,10R)/18:1(9Z)); PA(18:1(12Z)-O(9S,10R)/18:2(9Z,11Z)); PA(18:1(12Z)-O(9S,10R)/18:2(9Z,12Z)); PA(18:1(12Z)-O(9S,10R)/18:3(6Z,9Z,12Z)); PA(18:1(12Z)-O(9S,10R)/18:3(9Z,12Z,15Z)); PA(18:1(12Z)-O(9S,10R)/18:4(6Z,9Z,12Z,15Z)); PA(18:1(12Z)-O(9S,10R)/19:0); PA(18:1(12Z)-O(9S,10R)/19:2(10Z,13Z)); PA(18:1(12Z)-O(9S,10R)/20:0); PA(18:1(12Z)-O(9S,10R)/20:1(11Z)); PA(18:1(12Z)-O(9S,10R)/20:2(11Z,14Z)); PA(18:1(12Z)-O(9S,10R)/20:3(5Z,8Z,11Z)); PA(18:1(12Z)-O(9S,10R)/20:3(8Z,11Z,14Z)); PA(18:1(12Z)-O(9S,10R)/20:4(5Z,8Z,11Z,14Z)); PA(18:1(12Z)-O(9S,10R)/20:4(8Z,11Z,14Z,17Z)); PA(18:1(12Z)-O(9S,10R)/20:5(5Z,8Z,11Z,14Z,17Z)); PA(18:1(12Z)-O(9S,10R)/21:0); PA(18:1(12Z)-O(9S,10R)/22:0); PA(18:1(12Z)-O(9S,10R)/22:1(13Z)); PA(18:1(12Z)-O(9S,10R)/22:2(13Z,16Z)); PA(18:1(12Z)-O(9S,10R)/22:4(7Z,10Z,13Z,16Z)); PA(18:1(12Z)-O(9S,10R)/22:5(4Z,7Z,10Z,13Z,16Z)); PA(18:1(12Z)-O(9S,10R)/22:5(7Z,10Z,13Z,16Z,19Z)); PA(18:1(12Z)-O(9S,10R)/22:6(4Z,7Z,10Z,13Z,16Z,19Z)); PA(18:1(12Z)-O(9S,10R)/24:0); PA(18:1(12Z)-O(9S,10R)/24:1(15Z)); PA(18:1(12Z)-O(9S,10R)/2:0); PA(18:1(12Z)-O(9S,10R)/8:0); PA(18:1(12Z)-O(9S,10R)/a-13:0); PA(18:1(12Z)-O(9S,10R)/a-15:0); PA(18:1(12Z)-O(9S,10R)/a-17:0); PA(18:1(12Z)-O(9S,10R)/a-21:0); PA(18:1(12Z)-O(9S,10R)/a-25:0); PA(18:1(12Z)-O(9S,10R)/i-12:0); PA(18:1(12Z)-O(9S,10R)/i-13:0); PA(18:1(12Z)-O(9S,10R)/i-14:0); PA(18:1(12Z)-O(9S,10R)/i-15:0); PA(18:1(12Z)-O(9S,10R)/i-16:0); PA(18:1(12Z)-O(9S,10R)/i-17:0); PA(18:1(12Z)-O(9S,10R)/i-18:0); PA(18:1(12Z)-O(9S,10R)/i-19:0); PA(18:1(12Z)-O(9S,10R)/i-20:0); PA(18:1(12Z)-O(9S,10R)/i-21:0); PA(18:1(12Z)-O(9S,10R)/i-22:0); PA(18:1(12Z)-O(9S,10R)/i-24:0); PA(18:1(12Z)-O(9S,10R)/P-16:0); PA(18:1(9Z)-O(12,13)/10:0); PA(18:1(9Z)-O(12,13)/12:0); PA(18:1(9Z)-O(12,13)/13:0); PA(18:1(9Z)-O(12,13)/14:0); PA(18:1(9Z)-O(12,13)/14:1(9Z)); PA(18:1(9Z)-O(12,13)/15:0); PA(18:1(9Z)-O(12,13)/16:0); PA(18:1(9Z)-O(12,13)/16:1(9Z)); PA(18:1(9Z)-O(12,13)/17:0); PA(18:1(9Z)-O(12,13)/18:0); PA(18:1(9Z)-O(12,13)/18:1(11Z)); PA(18:1(9Z)-O(12,13)/18:1(9Z)); PA(18:1(9Z)-O(12,13)/18:2(9Z,11Z)); PA(18:1(9Z)-O(12,13)/18:2(9Z,12Z)); PA(18:1(9Z)-O(12,13)/18:3(6Z,9Z,12Z)); PA(18:1(9Z)-O(12,13)/18:3(9Z,12Z,15Z)); PA(18:1(9Z)-O(12,13)/18:4(6Z,9Z,12Z,15Z)); PA(18:1(9Z)-O(12,13)/19:0); PA(18:1(9Z)-O(12,13)/19:2(10Z,13Z)); PA(18:1(9Z)-O(12,13)/20:0); PA(18:1(9Z)-O(12,13)/20:1(11Z)); PA(18:1(9Z)-O(12,13)/20:2(11Z,14Z)); PA(18:1(9Z)-O(12,13)/20:3(5Z,8Z,11Z)); PA(18:1(9Z)-O(12,13)/20:3(8Z,11Z,14Z)); PA(18:1(9Z)-O(12,13)/20:4(5Z,8Z,11Z,14Z)); PA(18:1(9Z)-O(12,13)/20:4(8Z,11Z,14Z,17Z)); PA(18:1(9Z)-O(12,13)/20:5(5Z,8Z,11Z,14Z,17Z)); PA(18:1(9Z)-O(12,13)/21:0); PA(18:1(9Z)-O(12,13)/22:0); PA(18:1(9Z)-O(12,13)/22:1(13Z)); PA(18:1(9Z)-O(12,13)/22:2(13Z,16Z)); PA(18:1(9Z)-O(12,13)/22:4(7Z,10Z,13Z,16Z)); PA(18:1(9Z)-O(12,13)/22:5(4Z,7Z,10Z,13Z,16Z)); PA(18:1(9Z)-O(12,13)/22:5(7Z,10Z,13Z,16Z,19Z)); PA(18:1(9Z)-O(12,13)/22:6(4Z,7Z,10Z,13Z,16Z,19Z)); PA(18:1(9Z)-O(12,13)/24:0); PA(18:1(9Z)-O(12,13)/24:1(15Z)); PA(18:1(9Z)-O(12,13)/2:0); PA(18:1(9Z)-O(12,13)/8:0); PA(18:1(9Z)-O(12,13)/a-13:0); PA(18:1(9Z)-O(12,13)/a-15:0); PA(18:1(9Z)-O(12,13)/a-17:0); PA(18:1(9Z)-O(12,13)/a-21:0); PA(18:1(9Z)-O(12,13)/a-25:0); PA(18:1(9Z)-O(12,13)/i-12:0); PA(18:1(9Z)-O(12,13)/i-13:0); PA(18:1(9Z)-O(12,13)/i-14:0); PA(18:1(9Z)-O(12,13)/i-15:0); PA(18:1(9Z)-O(12,13)/i-16:0); PA(18:1(9Z)-O(12,13)/i-17:0); PA(18:1(9Z)-O(12,13)/i-18:0); PA(18:1(9Z)-O(12,13)/i-19:0); PA(18:1(9Z)-O(12,13)/i-20:0); PA(18:1(9Z)-O(12,13)/i-21:0); PA(18:1(9Z)-O(12,13)/i-22:0); PA(18:1(9Z)-O(12,13)/i-24:0); PA(18:1(9Z)-O(12,13)/P-16:0); PA(18:1(9Z)/14:0); PA(18:1(9Z)/14:1(9Z)); PA(18:1(9Z)/15:0); PA(18:1(9Z)/16:0); PA(18:1(9Z)/16:1(9Z)); PA(18:1(9Z)/18:0); PA(18:1(9Z)/18:1(12Z)-2OH(9,10)); PA(18:1(9Z)/18:1(12Z)-O(9S,10R)); PA(18:1(9Z)/18:1(9Z)-O(12,13)); PA(18:1(9Z)/18:2(10E,12Z)+=O(9)); PA(18:1(9Z)/18:2(9Z,11E)+=O(13)); PA(18:1(9Z)/18:2(9Z,12Z)); PA(18:1(9Z)/18:3(10,12,15)-OH(9)); PA(18:1(9Z)/18:3(6Z,9Z,12Z)); PA(18:1(9Z)/18:3(9,11,15)-OH(13)); PA(18:1(9Z)/18:3(9Z,12Z,15Z)); PA(18:1(9Z)/18:4(6Z,9Z,12Z,15Z)); PA(18:1(9Z)/20:0); PA(18:1(9Z)/20:1(11Z)); PA(18:1(9Z)/20:2(11Z,14Z)); PA(18:1(9Z)/20:3(5Z,11Z,14Z)-O(8,9)); PA(18:1(9Z)/20:3(5Z,8Z,11Z)); PA(18:1(9Z)/20:3(5Z,8Z,11Z)-O(14R,15S)); PA(18:1(9Z)/20:3(5Z,8Z,14Z)-O(11S,12R)); PA(18:1(9Z)/20:3(6,8,11)-OH(5)); PA(18:1(9Z)/20:3(8Z,11Z,14Z)); PA(18:1(9Z)/20:3(8Z,11Z,14Z)-2OH(5,6)); PA(18:1(9Z)/20:3(8Z,11Z,14Z)-O(5,6)); PA(18:1(9Z)/20:4(5E,8Z,12Z,14Z)-OH(11R)); PA(18:1(9Z)/20:4(5Z,7E,11Z,14Z)-OH(9)); PA(18:1(9Z)/20:4(5Z,8Z,10E,14Z)-OH(12S)); PA(18:1(9Z)/20:4(5Z,8Z,11Z,13E)+=O(15)); PA(18:1(9Z)/20:4(5Z,8Z,11Z,13E)-OH(15S)); PA(18:1(9Z)/20:4(5Z,8Z,11Z,14Z)); PA(18:1(9Z)/20:4(5Z,8Z,11Z,14Z)-OH(16R)); PA(18:1(9Z)/20:4(5Z,8Z,11Z,14Z)-OH(17)); PA(18:1(9Z)/20:4(5Z,8Z,11Z,14Z)-OH(18R)); PA(18:1(9Z)/20:4(5Z,8Z,11Z,14Z)-OH(19S)); PA(18:1(9Z)/20:4(5Z,8Z,11Z,14Z)-OH(20)); PA(18:1(9Z)/20:4(6E,8Z,11Z,13E)-2OH(5S,15S)); PA(18:1(9Z)/20:4(6E,8Z,11Z,14Z)+=O(5)); PA(18:1(9Z)/20:4(6E,8Z,11Z,14Z)-OH(5S)); PA(18:1(9Z)/20:4(6Z,8E,10E,14Z)-2OH(5S,12R)); PA(18:1(9Z)/20:4(7E,9E,11Z,13E)-3OH(5S,6R,15S)); PA(18:1(9Z)/20:4(8Z,11Z,14Z,17Z)); PA(18:1(9Z)/20:4(8Z,11Z,14Z,17Z)-2OH(5S,6R)); PA(18:1(9Z)/20:5(5Z,8Z,10E,14Z,17Z)-OH(12)); PA(18:1(9Z)/20:5(5Z,8Z,11Z,14Z,16E)-OH(18)); PA(18:1(9Z)/20:5(5Z,8Z,11Z,14Z,16E)-OH(18R)); PA(18:1(9Z)/20:5(5Z,8Z,11Z,14Z,17Z)); PA(18:1(9Z)/20:5(6E,8Z,11Z,14Z,17Z)-OH(5)); PA(18:1(9Z)/20:5(7Z,9Z,11E,13E,17Z)-3OH(5,6,15)); PA(18:1(9Z)/22:0); PA(18:1(9Z)/22:1(13Z)); PA(18:1(9Z)/22:2(13Z,16Z)); PA(18:1(9Z)/22:4(7Z,10Z,13Z,16Z)); PA(18:1(9Z)/22:5(4Z,7Z,10Z,13Z,16Z)); PA(18:1(9Z)/22:5(4Z,7Z,10Z,13Z,19Z)-O(16,17)); PA(18:1(9Z)/22:5(7Z,10Z,13Z,16Z,19Z)); PA(18:1(9Z)/22:6(4Z,7Z,10Z,12E,16Z,19Z)-OH(14)); PA(18:1(9Z)/22:6(4Z,7Z,10Z,13E,15E,19Z)-OH(17)); PA(18:1(9Z)/22:6(4Z,7Z,10Z,13Z,16Z,19Z)); PA(18:1(9Z)/22:6(4Z,7Z,11E,13Z,15E,19Z)-2OH(10S,17)); PA(18:1(9Z)/22:6(4Z,8Z,10Z,13Z,16Z,19Z)-OH(7)); PA(18:1(9Z)/22:6(5Z,7Z,10Z,13Z,16Z,19Z)-OH(4)); PA(18:1(9Z)/22:6(5Z,8E,10Z,13Z,15E,19Z)-2OH(7S, 17S)); PA(18:1(9Z)/24:0); PA(18:1(9Z)/24:1(15Z)); PA(18:1(9Z)/5-iso PGF2VI); PA(18:1(9Z)/6 keto-PGF1alpha); PA(18:1(9Z)/LTE4); PA(18:1(9Z)/PGD1); PA(18:1(9Z)/PGD2); PA(18:1(9Z)/PGE1); PA(18:1(9Z)/PGE2); PA(18:1(9Z)/PGF1alpha); PA(18:1(9Z)/PGF2alpha); PA(18:1(9Z)/PGJ2); PA(18:1(9Z)/TXB2); PA(18:2(10E,12Z)+=O(9)/10:0); PA(18:2(10E,12Z)+=O(9)/12:0); PA(18:2(10E,12Z)+=O(9)/13:0); PA(18:2(10E,12Z)+=O(9)/14:0); PA(18:2(10E,12Z)+=O(9)/14:1(9Z)); PA(18:2(10E,12Z)+=O(9)/15:0); PA(18:2(10E,12Z)+=O(9)/16:0); PA(18:2(10E,12Z)+=O(9)/16:1(9Z)); PA(18:2(10E,12Z)+=O(9)/17:0); PA(18:2(10E,12Z)+=O(9)/18:0); PA(18:2(10E,12Z)+=O(9)/18:1(11Z)); PA(18:2(10E,12Z)+=O(9)/18:1(9Z)); PA(18:2(10E,12Z)+=O(9)/18:2(9Z,11Z)); PA(18:2(10E,12Z)+=O(9)/18:2(9Z,12Z)); PA(18:2(10E,12Z)+=O(9)/18:3(6Z,9Z,12Z)); PA(18:2(10E,12Z)+=O(9)/18:3(9Z,12Z,15Z)); PA(18:2(10E,12Z)+=O(9)/18:4(6Z,9Z,12Z,15Z)); PA(18:2(10E,12Z)+=O(9)/19:0); PA(18:2(10E,12Z)+=O(9)/19:2(10Z,13Z)); PA(18:2(10E,12Z)+=O(9)/20:0); PA(18:2(10E,12Z)+=O(9)/20:1(11Z)); PA(18:2(10E,12Z)+=O(9)/20:2(11Z,14Z)); PA(18:2(10E,12Z)+=O(9)/20:3(5Z,8Z,11Z)); PA(18:2(10E,12Z)+=O(9)/20:3(8Z,11Z,14Z)); PA(18:2(10E,12Z)+=O(9)/20:4(5Z,8Z,11Z,14Z)); PA(18:2(10E,12Z)+=O(9)/20:4(8Z,11Z,14Z,17Z)); PA(18:2(10E,12Z)+=O(9)/20:5(5Z,8Z,11Z,14Z,17Z)); PA(18:2(10E,12Z)+=O(9)/21:0); PA(18:2(10E,12Z)+=O(9)/22:0); PA(18:2(10E,12Z)+=O(9)/22:1(13Z)); PA(18:2(10E,12Z)+=O(9)/22:2(13Z,16Z)); PA(18:2(10E,12Z)+=O(9)/22:4(7Z,10Z,13Z,16Z)); PA(18:2(10E,12Z)+=O(9)/22:5(4Z,7Z,10Z,13Z,16Z)); PA(18:2(10E,12Z)+=O(9)/22:5(7Z,10Z,13Z,16Z,19Z)); PA(18:2(10E,12Z)+=O(9)/22:6(4Z,7Z,10Z,13Z,16Z,19Z)); PA(18:2(10E,12Z)+=O(9)/24:0); PA(18:2(10E,12Z)+=O(9)/24:1(15Z)); PA(18:2(10E,12Z)+=O(9)/2:0); PA(18:2(10E,12Z)+=O(9)/8:0); PA(18:2(10E,12Z)+=O(9)/a-13:0); PA(18:2(10E,12Z)+=O(9)/a-15:0); PA(18:2(10E,12Z)+=O(9)/a-17:0); PA(18:2(10E,12Z)+=O(9)/a-21:0); PA(18:2(10E,12Z)+=O(9)/a-25:0); PA(18:2(10E,12Z)+=O(9)/i-12:0); PA(18:2(10E,12Z)+=O(9)/i-13:0); PA(18:2(10E,12Z)+=O(9)/i-14:0); PA(18:2(10E,12Z)+=O(9)/i-15:0); PA(18:2(10E,12Z)+=O(9)/i-16:0); PA(18:2(10E,12Z)+=O(9)/i-17:0); PA(18:2(10E,12Z)+=O(9)/i-18:0); PA(18:2(10E,12Z)+=O(9)/i-19:0); PA(18:2(10E,12Z)+=O(9)/i-20:0); PA(18:2(10E,12Z)+=O(9)/i-21:0); PA(18:2(10E,12Z)+=O(9)/i-22:0); PA(18:2(10E,12Z)+=O(9)/i-24:0); PA(18:2(10E,12Z)+=O(9)/P-16:0); PA(18:2(9Z,11E)+=O(13)/10:0); PA(18:2(9Z,11E)+=O(13)/12:0); PA(18:2(9Z,11E)+=O(13)/13:0); PA(18:2(9Z,11E)+=O(13)/14:0); PA(18:2(9Z,11E)+=O(13)/14:1(9Z)); PA(18:2(9Z,11E)+=O(13)/15:0); PA(18:2(9Z,11E)+=O(13)/16:0); PA(18:2(9Z,11E)+=O(13)/16:1(9Z)); PA(18:2(9Z,11E)+=O(13)/17:0); PA(18:2(9Z,11E)+=O(13)/18:0); PA(18:2(9Z,11E)+=O(13)/18:1(11Z)); PA(18:2(9Z,11E)+=O(13)/18:1(9Z)); PA(18:2(9Z,11E)+=O(13)/18:2(9Z,11Z)); PA(18:2(9Z,11E)+=O(13)/18:2(9Z,12Z)); PA(18:2(9Z,11E)+=O(13)/18:3(6Z,9Z,12Z)); PA(18:2(9Z,11E)+=O(13)/18:3(9Z,12Z,15Z)); PA(18:2(9Z,11E)+=O(13)/18:4(6Z,9Z,12Z,15Z)); PA(18:2(9Z,11E)+=O(13)/19:0); PA(18:2(9Z,11E)+=O(13)/19:2(10Z,13Z)); PA(18:2(9Z,11E)+=O(13)/20:0); PA(18:2(9Z,11E)+=O(13)/20:1(11Z)); PA(18:2(9Z,11E)+=O(13)/20:2(11Z,14Z)); PA(18:2(9Z,11E)+=O(13)/20:3(5Z,8Z,11Z)); PA(18:2(9Z,11E)+=O(13)/20:3(8Z,11Z,14Z)); PA(18:2(9Z,11E)+=O(13)/20:4(5Z,8Z,11Z,14Z)); PA(18:2(9Z,11E)+=O(13)/20:4(8Z,11Z,14Z,17Z)); PA(18:2(9Z,11E)+=O(13)/20:5(5Z,8Z,11Z,14Z,17Z)); PA(18:2(9Z,11E)+=O(13)/21:0); PA(18:2(9Z,11E)+=O(13)/22:0); PA(18:2(9Z,11E)+=O(13)/22:1(13Z)); PA(18:2(9Z,11E)+=O(13)/22:2(13Z,16Z)); PA(18:2(9Z,11E)+=O(13)/22:4(7Z,10Z,13Z,16Z)); PA(18:2(9Z,11E)+=O(13)/22:5(4Z,7Z,10Z,13Z,16Z)); PA(18:2(9Z,11E)+=O(13)/22:5(7Z,10Z,13Z,16Z,19Z)); PA(18:2(9Z,11E)+=O(13)/22:6(4Z,7Z,10Z,13Z,16Z,19Z)); PA(18:2(9Z,11E)+=O(13)/24:0); PA(18:2(9Z,11E)+=O(13)/24:1(15Z)); PA(18:2(9Z,11E)+=O(13)/2:0); PA(18:2(9Z,11E)+=O(13)/8:0); PA(18:2(9Z,11E)+=O(13)/a-13:0); PA(18:2(9Z,11E)+=O(13)/a-15:0); PA(18:2(9Z,11E)+=O(13)/a-17:0); PA(18:2(9Z,11E)+=O(13)/a-21:0); PA(18:2(9Z,11E)+=O(13)/a-25:0); PA(18:2(9Z,11E)+=O(13)/i-12:0); PA(18:2(9Z,11E)+=O(13)/i-13:0); PA(18:2(9Z,11E)+=O(13)/i-14:0); PA(18:2(9Z,11E)+=O(13)/i-15:0); PA(18:2(9Z,11E)+=O(13)/i-16:0); PA(18:2(9Z,11E)+=O(13)/i-17:0); PA(18:2(9Z,11E)+=O(13)/i-18:0); PA(18:2(9Z,11E)+=O(13)/i-19:0); PA(18:2(9Z,11E)+=O(13)/i-20:0); PA(18:2(9Z,11E)+=O(13)/i-21:0); PA(18:2(9Z,11E)+=O(13)/i-22:0); PA(18:2(9Z,11E)+=O(13)/i-24:0); PA(18:2(9Z,11E)+=O(13)/P-16:0); PA(18:2(9Z,11Z)/18:1(12Z)-2OH(9,10)); PA(18:2(9Z,11Z)/18:1(12Z)-O(9S,10R)); PA(18:2(9Z,11Z)/18:1(9Z)-O(12,13)); PA(18:2(9Z,11Z)/18:2(10E,12Z)+=O(9)); PA(18:2(9Z,11Z)/18:2(9Z,11E)+=O(13)); PA(18:2(9Z,11Z)/18:3(10,12,15)-OH(9)); PA(18:2(9Z,11Z)/18:3(9,11,15)-OH(13)); PA(18:2(9Z,11Z)/20:3(5Z,11Z,14Z)-O(8,9)); PA(18:2(9Z,11Z)/20:3(5Z,8Z,11Z)-O(14R,15S)); PA(18:2(9Z,11Z)/20:3(5Z,8Z,14Z)-O(11S,12R)); PA(18:2(9Z,11Z)/20:3(6,8,11)-OH(5)); PA(18:2(9Z,11Z)/20:3(8Z,11Z,14Z)-2OH(5,6)); PA(18:2(9Z,11Z)/20:3(8Z,11Z,14Z)-O(5,6)); PA(18:2(9Z,11Z)/20:4(5E,8Z,12Z,14Z)-OH(11R)); PA(18:2(9Z,11Z)/20:4(5Z,7E,11Z,14Z)-OH(9)); PA(18:2(9Z,11Z)/20:4(5Z,8Z,10E,14Z)-OH(12S)); PA(18:2(9Z,11Z)/20:4(5Z,8Z,11Z,13E)+=O(15)); PA(18:2(9Z,11Z)/20:4(5Z,8Z,11Z,13E)-OH(15S)); PA(18:2(9Z,11Z)/20:4(5Z,8Z,11Z,14Z)-OH(16R)); PA(18:2(9Z,11Z)/20:4(5Z,8Z,11Z,14Z)-OH(17)); PA(18:2(9Z,11Z)/20:4(5Z,8Z,11Z,14Z)-OH(18R)); PA(18:2(9Z,11Z)/20:4(5Z,8Z,11Z,14Z)-OH(19S)); PA(18:2(9Z,11Z)/20:4(5Z,8Z,11Z,14Z)-OH(20)); PA(18:2(9Z,11Z)/20:4(6E,8Z,11Z,13E)-2OH(5S,15S)); PA(18:2(9Z,11Z)/20:4(6E,8Z,11Z,14Z)+=O(5)); PA(18:2(9Z,11Z)/20:4(6E,8Z,11Z,14Z)-OH(5S)); PA(18:2(9Z,11Z)/20:4(6Z,8E,10E,14Z)-2OH(5S,12R)); PA(18:2(9Z,11Z)/20:4(7E,9E,11Z,13E)-3OH(5S,6R,15S)); PA(18:2(9Z,11Z)/20:4(8Z,11Z,14Z,17Z)-2OH(5S,6R)); PA(18:2(9Z,11Z)/20:5(5Z,8Z,10E,14Z,17Z)-OH(12)); PA(18:2(9Z,11Z)/20:5(5Z,8Z,11Z,14Z,16E)-OH(18)); PA(18:2(9Z,11Z)/20:5(5Z,8Z,11Z,14Z,16E)-OH(18R)); PA(18:2(9Z,11Z)/20:5(6E,8Z,11Z,14Z,17Z)-OH(5)); PA(18:2(9Z,11Z)/20:5(7Z,9Z,11E,13E,17Z)-3OH(5,6,15)); PA(18:2(9Z,11Z)/22:5(4Z,7Z,10Z,13Z,19Z)-O(16,17)); PA(18:2(9Z,11Z)/22:6(4Z,7Z,10Z,12E,16Z,19Z)-OH(14)); PA(18:2(9Z,11Z)/22:6(4Z,7Z,10Z,13E,15E,19Z)-OH(17)); PA(18:2(9Z,11Z)/22:6(4Z,7Z,11E,13Z,15E,19Z)-2OH(10S,17)); PA(18:2(9Z,11Z)/22:6(4Z,8Z,10Z,13Z,16Z,19Z)-OH(7)); PA(18:2(9Z,11Z)/22:6(5Z,7Z,10Z,13Z,16Z,19Z)-OH(4)); PA(18:2(9Z,11Z)/22:6(5Z,8E,10Z,13Z,15E,19Z)-2OH(7S, 17S)); PA(18:2(9Z,11Z)/5-iso PGF2VI); PA(18:2(9Z,11Z)/6 keto-PGF1alpha); PA(18:2(9Z,11Z)/LTE4); PA(18:2(9Z,11Z)/PGD1); PA(18:2(9Z,11Z)/PGD2); PA(18:2(9Z,11Z)/PGE1); PA(18:2(9Z,11Z)/PGE2); PA(18:2(9Z,11Z)/PGF1alpha); PA(18:2(9Z,11Z)/PGF2alpha); PA(18:2(9Z,11Z)/PGJ2); PA(18:2(9Z,11Z)/TXB2); PA(18:2(9Z,12Z)/14:0); PA(18:2(9Z,12Z)/14:1(9Z)); PA(18:2(9Z,12Z)/15:0); PA(18:2(9Z,12Z)/16:0); PA(18:2(9Z,12Z)/16:1(9Z)); PA(18:2(9Z,12Z)/18:0); PA(18:2(9Z,12Z)/18:1(11Z)); PA(18:2(9Z,12Z)/18:1(12Z)-2OH(9,10)); PA(18:2(9Z,12Z)/18:1(12Z)-O(9S,10R)); PA(18:2(9Z,12Z)/18:1(9Z)); PA(18:2(9Z,12Z)/18:1(9Z)-O(12,13)); PA(18:2(9Z,12Z)/18:2(10E,12Z)+=O(9)); PA(18:2(9Z,12Z)/18:2(9Z,11E)+=O(13)); PA(18:2(9Z,12Z)/18:2(9Z,12Z)); PA(18:2(9Z,12Z)/18:3(10,12,15)-OH(9)); PA(18:2(9Z,12Z)/18:3(6Z,9Z,12Z)); PA(18:2(9Z,12Z)/18:3(9,11,15)-OH(13)); PA(18:2(9Z,12Z)/18:3(9Z,12Z,15Z)); PA(18:2(9Z,12Z)/18:4(6Z,9Z,12Z,15Z)); PA(18:2(9Z,12Z)/20:0); PA(18:2(9Z,12Z)/20:1(11Z)); PA(18:2(9Z,12Z)/20:2(11Z,14Z)); PA(18:2(9Z,12Z)/20:3(5Z,11Z,14Z)-O(8,9)); PA(18:2(9Z,12Z)/20:3(5Z,8Z,11Z)); PA(18:2(9Z,12Z)/20:3(5Z,8Z,11Z)-O(14R,15S)); PA(18:2(9Z,12Z)/20:3(5Z,8Z,14Z)-O(11S,12R)); PA(18:2(9Z,12Z)/20:3(6,8,11)-OH(5)); PA(18:2(9Z,12Z)/20:3(8Z,11Z,14Z)); PA(18:2(9Z,12Z)/20:3(8Z,11Z,14Z)-2OH(5,6)); PA(18:2(9Z,12Z)/20:3(8Z,11Z,14Z)-O(5,6)); PA(18:2(9Z,12Z)/20:4(5E,8Z,12Z,14Z)-OH(11R)); PA(18:2(9Z,12Z)/20:4(5Z,7E,11Z,14Z)-OH(9)); PA(18:2(9Z,12Z)/20:4(5Z,8Z,10E,14Z)-OH(12S)); PA(18:2(9Z,12Z)/20:4(5Z,8Z,11Z,13E)+=O(15)); PA(18:2(9Z,12Z)/20:4(5Z,8Z,11Z,13E)-OH(15S)); PA(18:2(9Z,12Z)/20:4(5Z,8Z,11Z,14Z)); PA(18:2(9Z,12Z)/20:4(5Z,8Z,11Z,14Z)-OH(16R)); PA(18:2(9Z,12Z)/20:4(5Z,8Z,11Z,14Z)-OH(17)); PA(18:2(9Z,12Z)/20:4(5Z,8Z,11Z,14Z)-OH(18R)); PA(18:2(9Z,12Z)/20:4(5Z,8Z,11Z,14Z)-OH(19S)); PA(18:2(9Z,12Z)/20:4(5Z,8Z,11Z,14Z)-OH(20)); PA(18:2(9Z,12Z)/20:4(6E,8Z,11Z,13E)-2OH(5S,15S)); PA(18:2(9Z,12Z)/20:4(6E,8Z,11Z,14Z)+=O(5)); PA(18:2(9Z,12Z)/20:4(6E,8Z,11Z,14Z)-OH(5S)); PA(18:2(9Z,12Z)/20:4(6Z,8E,10E,14Z)-2OH(5S,12R)); PA(18:2(9Z,12Z)/20:4(7E,9E,11Z,13E)-3OH(5S,6R,15S)); PA(18:2(9Z,12Z)/20:4(8Z,11Z,14Z,17Z)); PA(18:2(9Z,12Z)/20:4(8Z,11Z,14Z,17Z)-2OH(5S,6R)); PA(18:2(9Z,12Z)/20:5(5Z,8Z,10E,14Z,17Z)-OH(12)); PA(18:2(9Z,12Z)/20:5(5Z,8Z,11Z,14Z,16E)-OH(18)); PA(18:2(9Z,12Z)/20:5(5Z,8Z,11Z,14Z,16E)-OH(18R)); PA(18:2(9Z,12Z)/20:5(5Z,8Z,11Z,14Z,17Z)); PA(18:2(9Z,12Z)/20:5(6E,8Z,11Z,14Z,17Z)-OH(5)); PA(18:2(9Z,12Z)/20:5(7Z,9Z,11E,13E,17Z)-3OH(5,6,15)); PA(18:2(9Z,12Z)/22:0); PA(18:2(9Z,12Z)/22:1(13Z)); PA(18:2(9Z,12Z)/22:2(13Z,16Z)); PA(18:2(9Z,12Z)/22:4(7Z,10Z,13Z,16Z)); PA(18:2(9Z,12Z)/22:5(4Z,7Z,10Z,13Z,16Z)); PA(18:2(9Z,12Z)/22:5(4Z,7Z,10Z,13Z,19Z)-O(16,17)); PA(18:2(9Z,12Z)/22:5(7Z,10Z,13Z,16Z,19Z)); PA(18:2(9Z,12Z)/22:6(4Z,7Z,10Z,12E,16Z,19Z)-OH(14)); PA(18:2(9Z,12Z)/22:6(4Z,7Z,10Z,13E,15E,19Z)-OH(17)); PA(18:2(9Z,12Z)/22:6(4Z,7Z,10Z,13Z,16Z,19Z)); PA(18:2(9Z,12Z)/22:6(4Z,7Z,11E,13Z,15E,19Z)-2OH(10S,17)); PA(18:2(9Z,12Z)/22:6(4Z,8Z,10Z,13Z,16Z,19Z)-OH(7)); PA(18:2(9Z,12Z)/22:6(5Z,7Z,10Z,13Z,16Z,19Z)-OH(4)); PA(18:2(9Z,12Z)/22:6(5Z,8E,10Z,13Z,15E,19Z)-2OH(7S, 17S)); PA(18:2(9Z,12Z)/24:0); PA(18:2(9Z,12Z)/24:1(15Z)); PA(18:2(9Z,12Z)/5-iso PGF2VI); PA(18:2(9Z,12Z)/6 keto-PGF1alpha); PA(18:2(9Z,12Z)/LTE4); PA(18:2(9Z,12Z)/PGD1); PA(18:2(9Z,12Z)/PGD2); PA(18:2(9Z,12Z)/PGE1); PA(18:2(9Z,12Z)/PGE2); PA(18:2(9Z,12Z)/PGF1alpha); PA(18:2(9Z,12Z)/PGF2alpha); PA(18:2(9Z,12Z)/PGJ2); PA(18:2(9Z,12Z)/TXB2); PA(18:3(10,12,15)-OH(9)/10:0); PA(18:3(10,12,15)-OH(9)/12:0); PA(18:3(10,12,15)-OH(9)/13:0); PA(18:3(10,12,15)-OH(9)/14:0); PA(18:3(10,12,15)-OH(9)/14:1(9Z)); PA(18:3(10,12,15)-OH(9)/15:0); PA(18:3(10,12,15)-OH(9)/16:0); PA(18:3(10,12,15)-OH(9)/16:1(9Z)); PA(18:3(10,12,15)-OH(9)/17:0); PA(18:3(10,12,15)-OH(9)/18:0); PA(18:3(10,12,15)-OH(9)/18:1(11Z)); PA(18:3(10,12,15)-OH(9)/18:1(9Z)); PA(18:3(10,12,15)-OH(9)/18:2(9Z,11Z)); PA(18:3(10,12,15)-OH(9)/18:2(9Z,12Z)); PA(18:3(10,12,15)-OH(9)/18:3(6Z,9Z,12Z)); PA(18:3(10,12,15)-OH(9)/18:3(9Z,12Z,15Z)); PA(18:3(10,12,15)-OH(9)/18:4(6Z,9Z,12Z,15Z)); PA(18:3(10,12,15)-OH(9)/19:0); PA(18:3(10,12,15)-OH(9)/19:2(10Z,13Z)); PA(18:3(10,12,15)-OH(9)/20:0); PA(18:3(10,12,15)-OH(9)/20:1(11Z)); PA(18:3(10,12,15)-OH(9)/20:2(11Z,14Z)); PA(18:3(10,12,15)-OH(9)/20:3(5Z,8Z,11Z)); PA(18:3(10,12,15)-OH(9)/20:3(8Z,11Z,14Z)); PA(18:3(10,12,15)-OH(9)/20:4(5Z,8Z,11Z,14Z)); PA(18:3(10,12,15)-OH(9)/20:4(8Z,11Z,14Z,17Z)); PA(18:3(10,12,15)-OH(9)/20:5(5Z,8Z,11Z,14Z,17Z)); PA(18:3(10,12,15)-OH(9)/21:0); PA(18:3(10,12,15)-OH(9)/22:0); PA(18:3(10,12,15)-OH(9)/22:1(13Z)); PA(18:3(10,12,15)-OH(9)/22:2(13Z,16Z)); PA(18:3(10,12,15)-OH(9)/22:4(7Z,10Z,13Z,16Z)); PA(18:3(10,12,15)-OH(9)/22:5(4Z,7Z,10Z,13Z,16Z)); PA(18:3(10,12,15)-OH(9)/22:5(7Z,10Z,13Z,16Z,19Z)); PA(18:3(10,12,15)-OH(9)/22:6(4Z,7Z,10Z,13Z,16Z,19Z)); PA(18:3(10,12,15)-OH(9)/24:0); PA(18:3(10,12,15)-OH(9)/24:1(15Z)); PA(18:3(10,12,15)-OH(9)/2:0); PA(18:3(10,12,15)-OH(9)/8:0); PA(18:3(10,12,15)-OH(9)/a-13:0); PA(18:3(10,12,15)-OH(9)/a-15:0); PA(18:3(10,12,15)-OH(9)/a-17:0); PA(18:3(10,12,15)-OH(9)/a-21:0); PA(18:3(10,12,15)-OH(9)/a-25:0); PA(18:3(10,12,15)-OH(9)/i-12:0); PA(18:3(10,12,15)-OH(9)/i-13:0); PA(18:3(10,12,15)-OH(9)/i-14:0); PA(18:3(10,12,15)-OH(9)/i-15:0); PA(18:3(10,12,15)-OH(9)/i-16:0); PA(18:3(10,12,15)-OH(9)/i-17:0); PA(18:3(10,12,15)-OH(9)/i-18:0); PA(18:3(10,12,15)-OH(9)/i-19:0); PA(18:3(10,12,15)-OH(9)/i-20:0); PA(18:3(10,12,15)-OH(9)/i-21:0); PA(18:3(10,12,15)-OH(9)/i-22:0); PA(18:3(10,12,15)-OH(9)/i-24:0); PA(18:3(10,12,15)-OH(9)/P-16:0); PA(18:3(6Z,9Z,12Z)/14:0); PA(18:3(6Z,9Z,12Z)/14:1(9Z)); PA(18:3(6Z,9Z,12Z)/15:0); PA(18:3(6Z,9Z,12Z)/16:0); PA(18:3(6Z,9Z,12Z)/16:1(9Z)); PA(18:3(6Z,9Z,12Z)/18:0); PA(18:3(6Z,9Z,12Z)/18:1(11Z)); PA(18:3(6Z,9Z,12Z)/18:1(12Z)-2OH(9,10)); PA(18:3(6Z,9Z,12Z)/18:1(12Z)-O(9S,10R)); PA(18:3(6Z,9Z,12Z)/18:1(9Z)); PA(18:3(6Z,9Z,12Z)/18:1(9Z)-O(12,13)); PA(18:3(6Z,9Z,12Z)/18:2(10E,12Z)+=O(9)); PA(18:3(6Z,9Z,12Z)/18:2(9Z,11E)+=O(13)); PA(18:3(6Z,9Z,12Z)/18:2(9Z,12Z)); PA(18:3(6Z,9Z,12Z)/18:3(10,12,15)-OH(9)); PA(18:3(6Z,9Z,12Z)/18:3(6Z,9Z,12Z)); PA(18:3(6Z,9Z,12Z)/18:3(9Z,12Z,15Z)); PA(18:3(6Z,9Z,12Z)/18:4(6Z,9Z,12Z,15Z)); PA(18:3(6Z,9Z,12Z)/20:0); PA(18:3(6Z,9Z,12Z)/20:1(11Z)); PA(18:3(6Z,9Z,12Z)/20:2(11Z,14Z)); PA(18:3(6Z,9Z,12Z)/20:3(5Z,11Z,14Z)-O(8,9)); PA(18:3(6Z,9Z,12Z)/20:3(5Z,8Z,11Z)); PA(18:3(6Z,9Z,12Z)/20:3(5Z,8Z,11Z)-O(14R,15S)); PA(18:3(6Z,9Z,12Z)/20:3(5Z,8Z,14Z)-O(11S,12R)); PA(18:3(6Z,9Z,12Z)/20:3(6,8,11)-OH(5)); PA(18:3(6Z,9Z,12Z)/20:3(8Z,11Z,14Z)); PA(18:3(6Z,9Z,12Z)/20:3(8Z,11Z,14Z)-2OH(5,6)); PA(18:3(6Z,9Z,12Z)/20:3(8Z,11Z,14Z)-O(5,6)); PA(18:3(6Z,9Z,12Z)/20:4(5E,8Z,12Z,14Z)-OH(11R)); PA(18:3(6Z,9Z,12Z)/20:4(5Z,7E,11Z,14Z)-OH(9)); PA(18:3(6Z,9Z,12Z)/20:4(5Z,8Z,10E,14Z)-OH(12S)); PA(18:3(6Z,9Z,12Z)/20:4(5Z,8Z,11Z,13E)+=O(15)); PA(18:3(6Z,9Z,12Z)/20:4(5Z,8Z,11Z,13E)-OH(15S)); PA(18:3(6Z,9Z,12Z)/20:4(5Z,8Z,11Z,14Z)); PA(18:3(6Z,9Z,12Z)/20:4(5Z,8Z,11Z,14Z)-OH(16R)); PA(18:3(6Z,9Z,12Z)/20:4(5Z,8Z,11Z,14Z)-OH(17)); PA(18:3(6Z,9Z,12Z)/20:4(5Z,8Z,11Z,14Z)-OH(18R))